One subsystem of Lactobacillus reuteri strain 121 (Tjmoutinho/Lactobacillus), a genome-scale metabolic model of Limosilactobacillus reuteri: 10 reactions and 11 genes.
The model file names no subsystems; reactions are grouped by the subsystem or pathway that their identifiers have in BiGG, VMH, KEGG or MetaCyc, so a group may be only a fragment of its pathway.

reaction | equation | compartment | EC | gene rule | PMID
Succinate-semialdehyde:NADP+ oxidoreductase | H2O + NADP + 4-Oxobutanoate → NADPH + Succinate + 2 H+ | cytosol | 1.2.1.16, 1.2.1.79 | 1598_._276_._peg_._1595 | -
N-Acetyl-L-aspartate amidohydrolase | H2O + N-Acetyl-L-aspartate ⇌ Acetate + L-Aspartate | cytosol | 3.5.1.15 | 1598_._276_._peg_._2180 | -
L-Aspartate:ammonia ligase (AMP-forming) | ATP + NH3 + L-Aspartate → PPi + AMP + 2 H+ + L-Asparagine | cytosol | 6.3.1.1, 6.3.5.4 | 1598_._276_._peg_._1681 | -
L-Aspartate:2-oxoglutarate aminotransferase | 2-Oxoglutarate + L-Aspartate ⇌ L-Glutamate + Oxaloacetate | cytosol | 2.6.1.1 | 1598_._276_._peg_._1542 or 1598_._276_._peg_._2217 or 1598_._276_._peg_._931 | -
L-Glutamate:ammonia ligase (ADP-forming) | ATP + NH3 + L-Glutamate → ADP + Phosphate + L-Glutamine + H+ | cytosol | 6.3.1.2 | 1598_._276_._peg_._358 | -
L-Glutamine amidohydrolase | H2O + L-Glutamine → NH3 + L-Glutamate | cytosol | 3.5.1.2, 3.5.1.38, 6.3.5.4 | 1598_._276_._peg_._302 | -
L-Citrulline:L-aspartate ligase (AMP-forming) | ATP + L-Aspartate + Citrulline ⇌ PPi + AMP + 2 H+ + L-Argininosuccinate | cytosol | 6.3.4.5 | 1598_._276_._peg_._824 | -
2-(Nomega-L-arginino)succinate arginine-lyase (fumarate-forming) | L-Argininosuccinate ⇌ L-Arginine + Fumarate | cytosol | 4.3.2.1 | 1598_._276_._peg_._823 | -
Succinate-semialdehyde:NAD+ oxidoreductase | H2O + NAD + 4-Oxobutanoate → NADH + Succinate + 2 H+ | cytosol | 1.2.1.16, 1.2.1.24 | 1598_._276_._peg_._1595 | -
Carbon-dioxide:ammonia ligase (ADP-forming,carbamate-phosphorylating) | H2O + 2 ATP + CO2 + NH3 ⇌ 2 ADP + Phosphate + 3 H+ + Carbamoylphosphate | cytosol | 6.3.4.16, 6.3.4.16- | 1598_._276_._peg_._1374 | -

Subsystem: Alanine, aspartate and glutamate metabolism